Threonine and Lysine Metabolism in an organism or community that the file does not name
Subsystem of iCV675 (Cecilio8422/iHol_GSMM), a genome-scale metabolic model of an organism or community that the file does not name. It holds 13 reactions and 13 genes.

reaction | equation | compartment | EC | gene rule | PMID
homoserine dehydrogenase (NADPH) | L-Homoserine + NADP+ ⇌ L-Aspartate 4-semialdehyde + H+ + NADPH | boundary | 1.1.1.3 | RBRH_03674 | -
aspartate-semialdehyde dehydrogenase | L-Aspartate 4-semialdehyde + NADP+ + Phosphate ⇌ 4-Phospho-L-aspartate + H+ + NADPH | boundary | 1.2.1.11 | RBRH_00180 | -
aspartate kinase | L-Aspartate + ATP ⇌ 4-Phospho-L-aspartate + ADP | boundary | 2.7.2.4 | RBRH_03956 | -
dihydrodipicolinate synthase | L-Aspartate 4-semialdehyde + Pyruvate → 2,3-Dihydrodipicolinate + 2 H2O + H+ | boundary | 4.2.1.52 | RBRH_03860 | -
dihydrodipicolinate reductase (NADPH) | 2,3-Dihydrodipicolinate + H+ + NADPH → NADP+ + 2,3,4,5-Tetrahydrodipicolinate | boundary | 1.3.1.26 | RBRH_03182 | -
tetrahydrodipicolinate succinylase | H2O + Succinyl-CoA + 2,3,4,5-Tetrahydrodipicolinate → CoA + N-Succinyl-2-L-amino-6-oxoheptanedioate | boundary | 2.3.1.117 | RBRH_03589 | -
succinyldiaminopimelate transaminase | 2-Oxoglutarate + N-Succinyl-LL-2,6-diaminoheptanedioate ⇌ L-Glutamate + N-Succinyl-2-L-amino-6-oxoheptanedioate | boundary | 2.6.1.17 | RBRH_00911 or RBRH_03588 | -
homoserine kinase | ATP + L-Homoserine → ADP + H+ + O-Phospho-L-homoserine | boundary | 2.7.1.39 | RBRH_01055 | -
threonine synthase | H2O + O-Phospho-L-homoserine → Phosphate + L-Threonine | boundary | 4.2.3.1 | RBRH_03673 | -
succinyl-diaminopimelate desuccinylase | H2O + N-Succinyl-LL-2,6-diaminoheptanedioate → LL-2,6-Diaminoheptanedioate + Succinate | boundary | 3.5.1.18 | RBRH_03591 | -
diaminopimelate epimerase | LL-2,6-Diaminoheptanedioate ⇌ meso-2,6-Diaminoheptanedioate | boundary | 5.1.1.7 | RBRH_03424 | -
diaminopimelate decarboxylase | meso-2,6-Diaminoheptanedioate + H+ → CO2 + L-Lysine | boundary | 4.1.1.20 | RBRH_02333 | -
L-2-amino-3-oxobutanoate decarboxylation (spontaneous) | L-2-Amino-3-oxobutanoate + H+ → Aminoacetone + CO2 | boundary | 1.1.1.381 | none (spontaneous) | -

Genes: RBRH_03674, RBRH_00180, RBRH_03182, RBRH_03589, RBRH_00911, RBRH_03588, RBRH_01055, RBRH_03956, RBRH_03591, RBRH_02333, RBRH_03860, RBRH_03673, RBRH_03424